One subsystem of AGORA2 Escherichia coli O08, a genome-scale metabolic model of Escherichia coli O08, version 2.01: 4 reactions and 4 genes.

reaction | equation | compartment | EC | gene rule | PMID
Dimethylallyltranstransferase | Dimethylallyl diphosphate + Isopentenyl diphosphate -> Geranyl diphosphate + Diphosphate | cytosol | 2.5.1.1 | unknown genes and C202_RS08620 and (WP_000347235.1 or C202_RS22045) | -
Geranyltranstransferase | Geranyl diphosphate + Isopentenyl diphosphate -> Farnesyl diphosphate + Diphosphate | cytosol | 2.5.1.10 | (unknown gene and C202_RS08620 and unknown gene and (C202_RS22045 or WP_000347235.1)) or (C202_RS22045 or WP_000347235.1) | -
Farnesyltranstransferase | Farnesyl diphosphate + Isopentenyl diphosphate -> 2-trans,6-trans,10-trans-geranylgeranyl diphosphate(3-) + Diphosphate | cytosol | 2.5.1.29 | C202_RS08620 | -
Farnesyltranstransferase (Trans, Trans, Cis-Geranylgeranyl Diphosphate-Generating) | Farnesyl diphosphate + Isopentenyl diphosphate -> Diphosphate + trans,trans,cis-Geranylgeranyl diphosphate | cytosol | 2.5.1.- | C202_RS23130 | -

Genes: C202_RS08620, WP_000347235.1, C202_RS22045, C202_RS23130

Subsystem: Cholesterol metabolism